One subsystem of AGORA2 Escherichia coli KTE41, a genome-scale metabolic model of Escherichia coli KTE41, version 2.01: 20 reactions and 15 genes.

reaction | equation | compartment | EC | gene rule | PMID
Amylomaltase (maltotriose) | Maltose + maltotriose -> D-glucose + Maltotetraose | cytosol | 2.4.1.25 | WGC_RS03030 | -
Maltose phosphorylase | Maltose + phosphate <-> beta D-Glucose 1-phosphate + D-glucose | cytosol | 2.4.1.8 | WGC_RS13615 and WGC_RS13615 | -
alpha,alpha-Trehalose:orthophosphate beta-D-glucosyltransferase | phosphate + Trehalose <-> beta D-Glucose 1-phosphate + D-glucose | cytosol | 2.4.1.64 | WGC_RS13615 and WGC_RS13615 | -
Amylomaltase (maltotetraose) | Maltose + Maltotetraose -> D-glucose + maltopentaose | cytosol | 2.4.1.25 | WGC_RS03030 | -
Amylomaltase (maltopentaose) | Maltose + maltopentaose -> D-glucose + Maltohexaose | cytosol | 2.4.1.25 | WGC_RS03030 | -
Amylomaltase (maltohexaose) | Maltose + Maltohexaose -> D-glucose + maltoheptaose | cytosol | 2.4.1.25 | WGC_RS03030 | -
Maltodextrin phosphorylase (maltoheptaose) | maltoheptaose + phosphate <-> D-Glucose 1-phosphate + Maltohexaose | cytosol | 2.4.1.1 | WGC_RS03025 | -
Maltodextrin phosphorylase (maltopentaose) | maltopentaose + phosphate <-> D-Glucose 1-phosphate + Maltotetraose | cytosol | 2.4.1.1 | WGC_RS03025 | -
Maltodextrin phosphorylase (maltohexaose) | Maltohexaose + phosphate <-> D-Glucose 1-phosphate + maltopentaose | cytosol | 2.4.1.1 | WGC_RS03025 | -
1,4-beta-D-Glucan glucohydrolase, reversible | cellobiose + H2O <-> 2 beta D-glucose | cytosol | 3.2.1.21 | WGC_RS09615 | -
glycogen synthase (ADPGlc) | ADP alpha-D-glucoside(2-) -> ADP + Glycogen + H+ | cytosol | 2.4.1.21 | WGC_RS02960 | -
glycogen phosphorylase | Glycogen + phosphate -> D-Glucose 1-phosphate | cytosol | - | WGC_RS03025 or WGC_RS02965 | -
Alpha-Glucosidase | H2O + Maltose -> 2 D-glucose | cytosol | 3.2.1.20 | WGC_RS18235 | -
maltose-6-phosphate hydrolase | H2O + Maltose 6-phosphate -> D-Glucose 6-phosphate + D-glucose | cytosol | 3.2.1.122 | WGC_RS28280 | -
alpha,alpha-trehalose-phosphate synthase (UDP-forming) | D-Glucose 6-phosphate + UDPglucose -> H+ + alpha,alpha-Trehalose 6-phosphate + UDP | cytosol | 2.4.1.15 | WGC_RS10785 | -
trehalose-6-phosphate hydrolase | H2O + alpha,alpha-Trehalose 6-phosphate -> D-Glucose 6-phosphate + D-glucose | cytosol | 3.2.1.93 | WGC_RS21560 | -
trehalose-phosphatase | H2O + alpha,alpha-Trehalose 6-phosphate -> phosphate + Trehalose | cytosol | 3.1.3.12 | WGC_RS10780 | -
Alpha, Alpha-Trehalase | H2O + Trehalose -> 2 D-glucose | cytosol | 3.2.1.28 | WGC_RS14500 or WGC_RS02515 | -
maltose O-acetyltransferase | Acetyl-CoA + Maltose <-> Acetyl-maltose + CoA | cytosol | 2.3.1.79 | WGC_RS17960 | -
UDPglucose Pyrophosphohydrolase | H2O + UDPglucose -> D-Glucose 1-phosphate + 2 H+ + UMP | cytosol | 3.6.1.45, 3.6.1.8, 3.6.1.9 | WGC_RS17855 | -

Genes: WGC_RS03030, WGC_RS09615, WGC_RS03025, WGC_RS02965, WGC_RS02960, WGC_RS18235, WGC_RS28280, WGC_RS17960, WGC_RS13615, WGC_RS21560, WGC_RS10780, WGC_RS10785, WGC_RS14500, WGC_RS02515, WGC_RS17855

Subsystem: Starch and sucrose metabolism